Valine, leucine and isoleucine degradation - Faecalibacterium duncaniae JCM 31915
KEGG pathway fdu00280
Organism: Faecalibacterium duncaniae JCM 31915 (Prokaryotes > Bacteria > Clostridia > Faecalibacterium)
Projected from a reference pathway through KEGG orthologs, so not all of it need apply to this organism.
Class: Metabolism > Amino acid metabolism

[Reactions]
L-Leucine <=> 4-Methyl-2-oxopentanoate. L-Leucine + 2-Oxoglutarate <=> 4-Methyl-2-oxopentanoate + L-Glutamate (R01090, EC 2.6.1.42). Catalysed by branched-chain amino acid aminotransferase: GXM22_00285.
(S)-2-Methylbutanoyl-CoA => 2-Methylbut-2-enoyl-CoA. (S)-2-Methylbutanoyl-CoA + Acceptor <=> 2-Methylbut-2-enoyl-CoA + Reduced acceptor (R03172, EC 1.3.8.1). Catalysed by butyryl-CoA dehydrogenase: GXM22_07075.
Acetyl-CoA <=> Acetoacetyl-CoA. 2 Acetyl-CoA <=> CoA + Acetoacetyl-CoA (R00238, EC 2.3.1.9). Catalysed by acetyl-CoA C-acetyltransferase: GXM22_07060.
2-Methylpropanoyl-CoA => 2-Methylprop-2-enoyl-CoA. 2-Methylpropanoyl-CoA + Acceptor <=> 2-Methylprop-2-enoyl-CoA + Reduced acceptor (R02661, EC 1.3.8.1). Catalysed by butyryl-CoA dehydrogenase: GXM22_07075.
L-Valine <=> 3-Methyl-2-oxobutanoic acid. L-Valine + 2-Oxoglutarate <=> 3-Methyl-2-oxobutanoic acid + L-Glutamate (R01214, EC 2.6.1.42). Catalysed by branched-chain amino acid aminotransferase: GXM22_00285.
L-Isoleucine <=> (S)-3-Methyl-2-oxopentanoic acid. L-Isoleucine + 2-Oxoglutarate <=> (S)-3-Methyl-2-oxopentanoic acid + L-Glutamate (R02199, EC 2.6.1.42). Catalysed by branched-chain amino acid aminotransferase: GXM22_00285.
